Glycine Biosynthesis (SMP0392146)

Organism: Phascolarctobacterium succinatutens YIT 12067
Category: Metabolite Pathway / Metabolic
Propagated by homology from SMP0000828

Description:
Glycine biosynthesis is dependent on L-serine. L-serine is enters the cell through transporters (serine / threonine:H+ symporter TdcC, serine/threonine: Na symporter , serine:H+ symporter SdaC) and then proceeds through reversible reaction with a tetrahydrofolic acid through a serine hydroxymethyltransferase enzyme in order to produce glycine, 5,10-methylene tetrahydrofolate and water. 5,10-methylene tetrahydrofolate is a major source of one-carbon units used in other metabolic pathways.